AGORA2 Campylobacter coli LMG 23341: Ubiquinone and other terpenoid-quinone biosynthesis
Organism: Campylobacter coli LMG 23341
19 reactions and 8 genes.

- 2-Demethylmenaquinone 8 + S-Adenosyl-L-methionine <-> S-Adenosyl-L-homocysteine + H+ + Menaquinone 8 in the cytosol. S-adenosylmethione:2-demthylmenaquinone methyltransferase (menaquinone 8), encoded by 887304.3.196.peg. MetaNetX MNXR68360.
- chorismate -> 3-[(1-Carboxyvinyl)oxy]benzoate + H2O in the cytosol. Chorismate dehydratase, encoded by 887304.3.518.peg.
- 3-[(1-Carboxyvinyl)oxy]benzoate + S-Adenosyl-L-methionine + H2O -> 6-Amino-6-deoxyfutalosine + Bicarbonate + L-methionine in the cytosol. Aminodeoxyfutalosine synthase, encoded by 887304.3.474.peg.
- 6-Amino-6-deoxyfutalosine + H2O -> Futalosinate + Ammonium in the cytosol. Aminodeoxyfutalosine deaminase, encoded by 887304.3.1509.peg.
- Futalosinate + H2O -> Dehypoxanthine futalosinate + Hypoxanthine in the cytosol. Futalosine hydrolase, encoded by 887304.3.1509.peg.
- S-Adenosyl-L-methionine + Dehypoxanthine futalosinate -> Cyclic dehypoxanthine futalosine + 5-Deoxyadenosine + H+ + L-methionine in the cytosol. Dehypoxanthine futalosine:S-adenosyl-L-methionine oxidoreductase (cyclizing), encoded by 887304.3.1347.peg.
- Cyclic dehypoxanthine futalosine -> 1,4-dihydroxy-6-naphthoate + D-Glyceraldehyde in the cytosol. 1,4-dihydroxy-6-naphthoate synthase (predicted reaction), encoded by 887304.3.813.peg.
- 1,4-dihydroxy-6-naphthoate + H+ + all-trans-Octaprenyl diphosphate -> 2-Demethylmenaquinol 8 + CO2 + Diphosphate in the cytosol. 1,4-dihydroxy-6-naphthoate octaprenyltransferase (predicted reaction), encoded by 887304.3.740.peg or 887304.3.1263.peg.
- 2-Demethylmenaquinol 8 + S-Adenosyl-L-methionine -> S-Adenosyl-L-homocysteine + H+ + Menaquinol 8 in the cytosol. S-adenosylmethione:2-demthylmenaquinole methyltransferase (menaquinone 8) (EC 2.1.1.163), no gene assigned. MetaNetX MNXR710.
- 6-Amino-6-deoxyfutalosine + H2O -> Adenine + Dehypoxanthine futalosinate + H+ in the cytosol. Aminodeoxyfutalosine nucleosidase, encoded by 887304.3.1509.peg.
- chorismate -> 4-hydroxybenzoate + Pyruvate in the cytosol. Chorismate pyruvate lyase (EC 4.1.3.40), no gene assigned. MetaNetX MNXR1161.
- 4-hydroxybenzoate + all-trans-Octaprenyl diphosphate -> 3-Octaprenyl-4-hydroxybenzoate + Diphosphate in the cytosol. Hydroxybenzoate octaprenyltransferase (EC 2.5.1.39), no gene assigned. MetaNetX MNXR55621.
- 3-Octaprenyl-4-hydroxybenzoate + H+ -> 2-Octaprenylphenol + CO2 in the cytosol. Octaprenyl-hydroxybenzoate decarboxylase (EC 4.1.1.-), no gene assigned. MetaNetX MNXR3978.
- 2-Octaprenylphenol + 2 ATP + 3 H2O + NAD+ -> 2-Octaprenyl-6-hydroxyphenol + 2 ADP + 3 H+ + NADH + 2 phosphate in the cytosol. 2-Octaprenylphenol hydroxylase (anaerobic), no gene assigned. MetaNetX MNXR3981.
- 2-Octaprenyl-6-hydroxyphenol + S-Adenosyl-L-methionine -> 2-Octaprenyl-6-methoxyphenol + S-Adenosyl-L-homocysteine + H+ in the cytosol. 2-octaprenyl-6-hydroxyphenol methylase (EC 2.1.1.222, 2.1.1.64), no gene assigned. MetaNetX MNXR3953.
- 2-Octaprenyl-6-methoxyphenol + 2 ATP + 3 H2O + NAD+ -> 2-Octaprenyl-6-methoxy-1,4-benzoquinol + 2 ADP + 3 H+ + NADH + 2 phosphate in the cytosol. 2-octaprenyl-6-methoxyphenol hydroxylase (anaerobic) (EC 1.14.13.-), no gene assigned.
- 2-Octaprenyl-6-methoxy-1,4-benzoquinol + S-Adenosyl-L-methionine -> 2-Octaprenyl-3-methyl-6-methoxy- 1,4-benzoquinol + S-Adenosyl-L-homocysteine + H+ in the cytosol. 2-Octaprenyl-6-methoxy-benzoquinol methylase (EC 2.1.1.201), no gene assigned. MetaNetX MNXR69584.
- 2-Octaprenyl-3-methyl-6-methoxy- 1,4-benzoquinol + 2 ATP + 3 H2O + NAD+ -> 2-Octaprenyl-3-methyl-5-hydroxy-6-methoxy-1,4-benzoquinol + 2 ADP + 3 H+ + NADH + 2 phosphate in the cytosol. 2-Octaprenyl-3-methyl-6-methoxy-1,4-benzoquinol hydroxylase (anaerobic) (EC 1.14.13.-), no gene assigned. MetaNetX MNXR69587.
- 2-Octaprenyl-3-methyl-5-hydroxy-6-methoxy-1,4-benzoquinol + S-Adenosyl-L-methionine -> S-Adenosyl-L-homocysteine + H+ + Ubiquinol-8 in the cytosol. 3-Dimethylubiquinonol 3-methyltransferase (EC 2.1.1.64), no gene assigned. MetaNetX MNXR1632.